Arginine and proline metabolism in Lactiplantibacillus plantarum WCFS1
Subsystem of Koduru2022 - Lactobacillus plantarum WCFS1  (SizheQiu/LbPtEPS), a genome-scale metabolic model of Lactiplantibacillus plantarum WCFS1. It holds 16 reactions and 13 genes.

reaction | equation | compartment | EC | gene rule | PMID
ACODA: acetylornithine deacetylase | N2-Acetyl-L-ornithine + H2O -> Acetate + L-Ornithine | cytoplasm | 3.5.1.16 | COBRAProtein32 [lp_0488] | -
OCBT: ornithine carbamoyltransferase | Carbamoyl phosphate + L-Ornithine <-> L-Citrulline + H+ + Phosphate | cytoplasm | 2.1.3.3 | COBRAProtein581 [lp_0532] | -
ORNTAC: ornithine transacetylase | N2-Acetyl-L-ornithine + L-Glutamate <-> N-Acetyl-L-glutamate + L-Ornithine | cytoplasm | 2.3.1.35 | COBRAProtein585 [lp_0529] | -
ACGK: 3-keto-L-gulonate 6-phosphate decarboxylase | N-Acetyl-L-glutamate + ADP -> N-Acetyl-L-glutamyl 5-phosphate + ATP | cytoplasm | 2.7.2.8 | COBRAProtein33 [lp_0530] or COBRAProtein32 [lp_0488] | -
AGPR: N-acetyl-g-glutamyl-phosphate reductase | N-Acetyl-L-glutamate 5-semialdehyde + Nicotinamide adenine dinucleotide phosphate + Phosphate <-> N-Acetyl-L-glutamyl 5-phosphate + H+ + Nicotinamide adenine dinucleotide phosphate - reduced | cytoplasm | 1.2.1.38 | COBRAProtein76 [lp_0528] or COBRAProtein75 [lp_0487] | -
ORNDC: L ornithine carboxy lyase putrescine forming | H+ + L-Ornithine -> CO2 + Putrescine | cytoplasm | 4.1.1.17 | COBRAProtein243 [lp_1713] | -
ACOTA: acetylornithine transaminase | N2-Acetyl-L-ornithine + 2-Oxoglutarate <-> N-Acetyl-L-glutamate 5-semialdehyde + L-Glutamate | cytoplasm | 2.6.1.11 | COBRAProtein47 [lp_0531] | -
GLU5K: glutamate 5-kinase | ATP + L-Glutamate -> ADP + L-Glutamate 5-phosphate | cytoplasm | 2.7.2.11 | COBRAProtein386 [lp_0016] | -
G5SD: glutamate-5-semialdehyde dehydrogenase | L-Glutamate 5-phosphate + H+ + Nicotinamide adenine dinucleotide phosphate - reduced -> L-Glutamate 5-semialdehyde + Nicotinamide adenine dinucleotide phosphate + Phosphate | cytoplasm | 1.2.1.41 | COBRAProtein328 [lp_0017] | -
G5SADs: L-glutamate 5-semialdehyde dehydratase (spontaneous) | L-Glutamate 5-semialdehyde <-> 1-Pyrroline-5-carboxylate + H2O + H+ | cytoplasm | - | - | -
P5CD: 1-pyrroline-5-carboxylate dehydrogenase | 1-Pyrroline-5-carboxylate + 2 H2O + Nicotinamide adenine dinucleotide -> L-Glutamate + H+ + Nicotinamide adenine dinucleotide - reduced | cytoplasm | 1.5.1.12 | - | -
ACGS: N-acetylglutamate synthase | Acetyl-CoA + L-Glutamate -> N-Acetyl-L-glutamate + Coenzyme A + H+ | cytoplasm | 2.3.1.1 | COBRAProtein585 [lp_0529] | -
P5CR: pyrroline-5-carboxylate reductase | 1-Pyrroline-5-carboxylate + 2 H+ + Nicotinamide adenine dinucleotide phosphate - reduced -> Nicotinamide adenine dinucleotide phosphate + L-Proline | cytoplasm | 1.5.1.2 | COBRAProtein587 [lp_0561] | -
P5CRx: L-Proline:NAD+ 5-oxidoreductase | 1-Pyrroline-5-carboxylate + 2 H+ + Nicotinamide adenine dinucleotide - reduced -> Nicotinamide adenine dinucleotide + L-Proline | cytoplasm | 1.5.1.2 | COBRAProtein587 [lp_0561] | -
ARGSL: argininosuccinate lyase | N(omega)-(L-Arginino)succinate <-> L-Arginine + Fumarate | cytoplasm | 4.3.2.1 | COBRAProtein102 [lp_0776] | -
CPACOCT: carbamoyl phosphate N2 acetyl L ornithine carbamoyltransferase | N2-Acetyl-L-ornithine + Carbamoyl phosphate -> N-acetylcitrulline + Diphosphate | cytoplasm | 2.1.3.9 | COBRAProtein769 [lp_3538] | -

Genes: COBRAProtein33, COBRAProtein32, COBRAProtein47, COBRAProtein76, COBRAProtein75, COBRAProtein102, COBRAProtein328, COBRAProtein386, COBRAProtein581, COBRAProtein585, COBRAProtein587, COBRAProtein769, COBRAProtein243